Glutathione metabolism in Escherichia coli O157 H7 str 1125
Subsystem of AGORA2 Escherichia coli O157 H7 str 1125, a genome-scale metabolic model of Escherichia coli O157 H7 str 1125, version 2.01. It holds 8 reactions and 12 genes.

- L-3-Cyanoalanine + L-glutamate + H+ ⇌ gamma-Glutamyl-beta-cyanoalanine + H2O in the cytosol. (5-Glutamyl)-peptide:amino-acid 5-glutamyltransferase (EC 2.3.2.2), encoded by ECF_RS17750. MetaNetX MNXR74185.
- L-3-Cyanoalanine + L-glutamate + 2 H+ → gamma-Glutamyl-3-aminopropiononitrile + CO2 + H2O in the cytosol. (5-Glutamyl)-peptide:amino-acid 5-glutamyltransferase (EC 2.3.2.2), encoded by ECF_RS17750. MetaNetX MNXR79647.
- L-cysteinylglycine + H2O → L-cysteine + Glycine in the cytosol. Alanyl Aminopeptidase (Cys-Gly) (EC 3.4.11.1, 3.4.11.2, 3.4.11.23, 3.4.13.-, 3.4.13.18), encoded by ECF_RS20600 or ECF_RS19220 or ECF_RS0127705 or ECF_RS02540 or ECF_RS11920 or ECF_RS07215 or ECF_RS19450. Rhea 28786; KEGG R00899; MetaNetX MNXR95828.
- ATP + L-cysteine + L-glutamate → ADP + gamma-L-Glutamyl-L-cysteine + H+ + phosphate in the cytosol. Gamma-Glutamylcysteine Synthetase (EC 6.3.2.2), encoded by ECF_RS14455. Rhea 13288; KEGG R00894; MetaNetX MNXR100074.
- ATP + gamma-L-Glutamyl-L-cysteine + Glycine → ADP + Reduced glutathione + H+ + phosphate in the cytosol. Glutathione Synthetase (EC 6.3.2.3), encoded by ECF_RS13215. Rhea 13560; KEGG R00497; MetaNetX MNXR100450.
- 2 Reduced glutathione + Hydrogen peroxide → Oxidized glutathione + 2 H2O in the cytosol. Glutathione Peroxidase (EC 1.11.1.9), encoded by ECF_RS15855. MetaNetX MNXR2828.
- 2 Reduced glutathione + NADP+ ⇌ Oxidized glutathione + H+ + NADPH in the cytosol. glutathione disulfide reductase (EC 1.8.1.7), encoded by ECF_RS05950. MetaNetX MNXR2826.
- L-cysteinylglycine + L-glutamate → Reduced glutathione + H2O in the cytosol. Gamma-glutamyltransferase (EC 2.3.2.2), encoded by ECF_RS17750. MetaNetX MNXR31648.

Genes: ECF_RS17750, ECF_RS20600, ECF_RS19220, ECF_RS0127705, ECF_RS02540, ECF_RS11920, ECF_RS07215, ECF_RS19450, ECF_RS14455, ECF_RS15855, ECF_RS05950, ECF_RS13215